oleate biosynthesis I (plants) in Rhodotorula toruloides NP11
Subsystem of Rhodosporidium toruloides-GEM_v1.3.0 (SysBioChalmers/MESBcourse), a genome-scale metabolic model of Rhodotorula toruloides NP11. It holds 6 reactions and 4 genes.
The model file names no subsystems; reactions are grouped by the subsystem or pathway that their identifiers have in BiGG, VMH, KEGG or MetaCyc, so a group may be only a fragment of its pathway.

1. fatty-acid--CoA ligase (oleate), endoplasmic reticulum membrane
   CoA + ATP + oleate -> oleoyl-CoA + AMP + diphosphate  (endoplasmic reticulum membrane)
   Genes: RHTO_00058

2. fatty-acid--CoA ligase (oleate), endoplasmic reticulum membrane
   CoA + ATP + oleate -> oleoyl-CoA + AMP + diphosphate  (endoplasmic reticulum membrane)
   Genes: RHTO_04350

3. fatty-acid--CoA ligase (oleate), lipid particle
   CoA + ATP + oleate -> diphosphate + AMP + oleoyl-CoA  (lipid particle)
   Genes: RHTO_00058

4. fatty-acid--CoA ligase (oleate), lipid particle
   CoA + ATP + oleate -> diphosphate + AMP + oleoyl-CoA  (lipid particle)
   Genes: RHTO_04350

5. fatty-acid--CoA ligase (oleate), peroxisome
   ATP + CoA + oleate -> AMP + diphosphate + oleoyl-CoA  (peroxisome)
   Genes: RHTO_04941

6. fatty-acid--CoA ligase (oleate), peroxisome
   ATP + CoA + oleate -> AMP + diphosphate + oleoyl-CoA  (peroxisome)
   Genes: RHTO_04957